Pathway: Metabolic pathways - Campylobacter devanensis (part 1 of 5)
KEGG pathway cdev01100
Organism: Campylobacter devanensis (Prokaryotes > Bacteria > Campylobacterota > Campylobacter)
Projected from a reference pathway through KEGG orthologs, so not all of it need apply to this organism.
Class: Pathway map

Fatty acid biosynthesis, elongation (module M00083, complete in this genome)
1) Acetyl-[acyl-carrier protein] + Malonyl-[acyl-carrier protein] <=> Acetoacetyl-[acp]. Acetyl-[acyl-carrier protein] + Malonyl-[acyl-carrier protein] <=> Acetoacetyl-[acp] + CO2 + Acyl-carrier protein (R04355, EC 2.3.1.179). Catalysed by 3-oxoacyl-[acyl-carrier-protein] synthase II: fabF (CIGN_1299).
2) Acetoacetyl-[acp] <=> (3R)-3-Hydroxybutanoyl-[acyl-carrier protein]. (3R)-3-Hydroxybutanoyl-[acyl-carrier protein] + NADP+ <=> Acetoacetyl-[acp] + NADPH + H+ (R04533, EC 1.1.1.100). Catalysed by 3-oxoacyl-[acyl-carrier protein] reductase: fabG (CIGN_1297).
3) (3R)-3-Hydroxybutanoyl-[acyl-carrier protein] <=> But-2-enoyl-[acyl-carrier protein]. (3R)-3-Hydroxybutanoyl-[acyl-carrier protein] <=> But-2-enoyl-[acyl-carrier protein] + H2O (R04428, EC 4.2.1.59). Catalysed by 3-hydroxyacyl-[acyl-carrier-protein] dehydratase: fabZ (CIGN_0392).
4) But-2-enoyl-[acyl-carrier protein] <=> Butyryl-[acp]. Butyryl-[acp] + NAD+ <=> But-2-enoyl-[acyl-carrier protein] + NADH + H+ (R04429, EC 1.3.1.9). Catalysed by enoyl-[acyl-carrier protein] reductase I: fabI (CIGN_1493). Alternatively: Butyryl-[acp] + NADP+ <=> But-2-enoyl-[acyl-carrier protein] + NADPH + H+ (R04430, EC 1.3.1.10). Catalysed by enoyl-[acyl-carrier protein] reductase I: fabI.
5) Butyryl-[acp] + Malonyl-[acyl-carrier protein] <=> 3-Oxohexanoyl-[acp]. Butyryl-[acp] + Malonyl-[acyl-carrier protein] <=> 3-Oxohexanoyl-[acp] + CO2 + Acyl-carrier protein (R04952, EC 2.3.1.179). Catalysed by 3-oxoacyl-[acyl-carrier-protein] synthase II: fabF.
6) 3-Oxohexanoyl-[acp] <=> (3R)-3-Hydroxyhexanoyl-[acyl-carrier protein]. (3R)-3-Hydroxyhexanoyl-[acyl-carrier protein] + NADP+ <=> 3-Oxohexanoyl-[acp] + NADPH + H+ (R04953, EC 1.1.1.100). Catalysed by 3-oxoacyl-[acyl-carrier protein] reductase: fabG.
7) (3R)-3-Hydroxyhexanoyl-[acyl-carrier protein] <=> trans-Hex-2-enoyl-[acp]. (3R)-3-Hydroxyhexanoyl-[acyl-carrier protein] <=> trans-Hex-2-enoyl-[acp] + H2O (R04954, EC 4.2.1.59). Catalysed by 3-hydroxyacyl-[acyl-carrier-protein] dehydratase: fabZ.
8) trans-Hex-2-enoyl-[acp] <=> Hexanoyl-[acp]. Hexanoyl-[acp] + NAD+ <=> trans-Hex-2-enoyl-[acp] + NADH + H+ (R04955, EC 1.3.1.9). Catalysed by enoyl-[acyl-carrier protein] reductase I: fabI. Alternatively: Hexanoyl-[acp] + NADP+ <=> trans-Hex-2-enoyl-[acp] + NADPH + H+ (R04956, EC 1.3.1.10). Catalysed by enoyl-[acyl-carrier protein] reductase I: fabI.
9) Hexanoyl-[acp] + Malonyl-[acyl-carrier protein] <=> 3-Oxooctanoyl-[acp]. Hexanoyl-[acp] + Malonyl-[acyl-carrier protein] <=> 3-Oxooctanoyl-[acp] + CO2 + Acyl-carrier protein (R04957, EC 2.3.1.179). Catalysed by 3-oxoacyl-[acyl-carrier-protein] synthase II: fabF.
10) 3-Oxooctanoyl-[acp] <=> (3R)-3-Hydroxyoctanoyl-[acyl-carrier protein]. (3R)-3-Hydroxyoctanoyl-[acyl-carrier protein] + NADP+ <=> 3-Oxooctanoyl-[acp] + NADPH + H+ (R04536, EC 1.1.1.100). Catalysed by 3-oxoacyl-[acyl-carrier protein] reductase: fabG.
11) (3R)-3-Hydroxyoctanoyl-[acyl-carrier protein] <=> trans-Oct-2-enoyl-[acp]. (3R)-3-Hydroxyoctanoyl-[acyl-carrier protein] <=> trans-Oct-2-enoyl-[acp] + H2O (R04537, EC 4.2.1.59). Catalysed by 3-hydroxyacyl-[acyl-carrier-protein] dehydratase: fabZ.
12) trans-Oct-2-enoyl-[acp] <=> Octanoyl-[acp]. Octanoyl-[acp] + NAD+ <=> trans-Oct-2-enoyl-[acp] + NADH + H+ (R04958, EC 1.3.1.9). Catalysed by enoyl-[acyl-carrier protein] reductase I: fabI. Alternatively: Octanoyl-[acp] + NADP+ <=> trans-Oct-2-enoyl-[acp] + NADPH + H+ (R04959, EC 1.3.1.10). Catalysed by enoyl-[acyl-carrier protein] reductase I: fabI.
13) Octanoyl-[acp] + Malonyl-[acyl-carrier protein] <=> 3-Oxodecanoyl-[acp]. Octanoyl-[acp] + Malonyl-[acyl-carrier protein] <=> 3-Oxodecanoyl-[acp] + CO2 + Acyl-carrier protein (R04960, EC 2.3.1.179). Catalysed by 3-oxoacyl-[acyl-carrier-protein] synthase II: fabF.
14) 3-Oxodecanoyl-[acp] <=> (3R)-3-Hydroxydecanoyl-[acyl-carrier protein]. (3R)-3-Hydroxydecanoyl-[acyl-carrier protein] + NADP+ <=> 3-Oxodecanoyl-[acp] + NADPH (R04534, EC 1.1.1.100). Catalysed by 3-oxoacyl-[acyl-carrier protein] reductase: fabG.
15) (3R)-3-Hydroxydecanoyl-[acyl-carrier protein] <=> trans-Dec-2-enoyl-[acp]. (3R)-3-Hydroxydecanoyl-[acyl-carrier protein] <=> trans-Dec-2-enoyl-[acp] + H2O (R04535, EC 4.2.1.59). Catalysed by 3-hydroxyacyl-[acyl-carrier-protein] dehydratase: fabZ.
16) trans-Dec-2-enoyl-[acp] <=> Decanoyl-[acp]. Decanoyl-[acp] + NAD+ <=> trans-Dec-2-enoyl-[acp] + NADH + H+ (R04961, EC 1.3.1.9). Catalysed by enoyl-[acyl-carrier protein] reductase I: fabI. Alternatively: Decanoyl-[acp] + NADP+ <=> trans-Dec-2-enoyl-[acp] + NADPH + H+ (R04962, EC 1.3.1.10). Catalysed by enoyl-[acyl-carrier protein] reductase I: fabI.
17) Decanoyl-[acp] + Malonyl-[acyl-carrier protein] <=> 3-Oxododecanoyl-[acp]. Decanoyl-[acp] + Malonyl-[acyl-carrier protein] <=> 3-Oxododecanoyl-[acp] + CO2 + Acyl-carrier protein (R04963, EC 2.3.1.179). Catalysed by 3-oxoacyl-[acyl-carrier-protein] synthase II: fabF.
18) 3-Oxododecanoyl-[acp] <=> (3R)-3-Hydroxydodecanoyl-[acyl-carrier protein]. (3R)-3-Hydroxydodecanoyl-[acyl-carrier protein] + NADP+ <=> 3-Oxododecanoyl-[acp] + NADPH + H+ (R04964, EC 1.1.1.100). Catalysed by 3-oxoacyl-[acyl-carrier protein] reductase: fabG.
19) (3R)-3-Hydroxydodecanoyl-[acyl-carrier protein] <=> trans-Dodec-2-enoyl-[acp]. (3R)-3-Hydroxydodecanoyl-[acyl-carrier protein] <=> trans-Dodec-2-enoyl-[acp] + H2O (R04965, EC 4.2.1.59). Catalysed by 3-hydroxyacyl-[acyl-carrier-protein] dehydratase: fabZ.
20) trans-Dodec-2-enoyl-[acp] <=> Dodecanoyl-[acyl-carrier protein]. Dodecanoyl-[acyl-carrier protein] + NAD+ <=> trans-Dodec-2-enoyl-[acp] + NADH + H+ (R04724, EC 1.3.1.9). Catalysed by enoyl-[acyl-carrier protein] reductase I: fabI. Alternatively: Dodecanoyl-[acyl-carrier protein] + NADP+ <=> trans-Dodec-2-enoyl-[acp] + NADPH + H+ (R04725, EC 1.3.1.10). Catalysed by enoyl-[acyl-carrier protein] reductase I: fabI.
21) Dodecanoyl-[acyl-carrier protein] + Malonyl-[acyl-carrier protein] <=> 3-Oxotetradecanoyl-[acp]. Dodecanoyl-[acyl-carrier protein] + Malonyl-[acyl-carrier protein] <=> 3-Oxotetradecanoyl-[acp] + CO2 + Acyl-carrier protein (R04726, EC 2.3.1.179). Catalysed by 3-oxoacyl-[acyl-carrier-protein] synthase II: fabF.
22) 3-Oxotetradecanoyl-[acp] <=> (3R)-3-Hydroxytetradecanoyl-[acyl-carrier protein]. (3R)-3-Hydroxytetradecanoyl-[acyl-carrier protein] + NADP+ <=> 3-Oxotetradecanoyl-[acp] + NADPH + H+ (R04566, EC 1.1.1.100). Catalysed by 3-oxoacyl-[acyl-carrier protein] reductase: fabG.
23) (3R)-3-Hydroxytetradecanoyl-[acyl-carrier protein] <=> trans-Tetradec-2-enoyl-[acp]. (3R)-3-Hydroxytetradecanoyl-[acyl-carrier protein] <=> trans-Tetradec-2-enoyl-[acp] + H2O (R04568, EC 4.2.1.59). Catalysed by 3-hydroxyacyl-[acyl-carrier-protein] dehydratase: fabZ.
24) trans-Tetradec-2-enoyl-[acp] <=> Tetradecanoyl-[acp]. Tetradecanoyl-[acp] + NAD+ <=> trans-Tetradec-2-enoyl-[acp] + NADH + H+ (R04966, EC 1.3.1.9). Catalysed by enoyl-[acyl-carrier protein] reductase I: fabI. Alternatively: Tetradecanoyl-[acp] + NADP+ <=> trans-Tetradec-2-enoyl-[acp] + NADPH + H+ (R04967, EC 1.3.1.10). Catalysed by enoyl-[acyl-carrier protein] reductase I: fabI.
25) Tetradecanoyl-[acp] + Malonyl-[acyl-carrier protein] <=> 3-Oxohexadecanoyl-[acp]. Tetradecanoyl-[acp] + Malonyl-[acyl-carrier protein] <=> 3-Oxohexadecanoyl-[acp] + CO2 + Acyl-carrier protein (R04968, EC 2.3.1.179). Catalysed by 3-oxoacyl-[acyl-carrier-protein] synthase II: fabF.
26) 3-Oxohexadecanoyl-[acp] <=> (3R)-3-Hydroxypalmitoyl-[acyl-carrier protein]. (3R)-3-Hydroxypalmitoyl-[acyl-carrier protein] + NADP+ <=> 3-Oxohexadecanoyl-[acp] + NADPH + H+ (R04543, EC 1.1.1.100). Catalysed by 3-oxoacyl-[acyl-carrier protein] reductase: fabG.
27) (3R)-3-Hydroxypalmitoyl-[acyl-carrier protein] <=> trans-Hexadec-2-enoyl-[acp]. (3R)-3-Hydroxypalmitoyl-[acyl-carrier protein] <=> trans-Hexadec-2-enoyl-[acp] + H2O (R04544, EC 4.2.1.59). Catalysed by 3-hydroxyacyl-[acyl-carrier-protein] dehydratase: fabZ.
28) trans-Hexadec-2-enoyl-[acp] <=> Hexadecanoyl-[acp]. Hexadecanoyl-[acp] + NAD+ <=> trans-Hexadec-2-enoyl-[acp] + NADH + H+ (R04969, EC 1.3.1.9). Catalysed by enoyl-[acyl-carrier protein] reductase I: fabI. Alternatively: Hexadecanoyl-[acp] + NADP+ <=> trans-Hexadec-2-enoyl-[acp] + NADPH + H+ (R04970, EC 1.3.1.10). Catalysed by enoyl-[acyl-carrier protein] reductase I: fabI.

Valine/isoleucine biosynthesis, pyruvate => valine / 2-oxobutanoate => isoleucine (module M00019, complete in this genome)
1) Pyruvate <=> (S)-2-Acetolactate. (S)-2-Acetolactate + CO2 <=> 2 Pyruvate (R00226, EC 2.2.1.6). Catalysed by acetolactate synthase I/II/III large subunit: ilvI (CIGN_0807); acetolactate synthase I/III small subunit: ilvH (CIGN_0808).
2) (S)-2-Acetolactate <=> 3-Hydroxy-3-methyl-2-oxobutanoic acid (R05071, EC 1.1.1.86). Catalysed by ketol-acid reductoisomerase: ilvC (CIGN_0910).
3) 3-Hydroxy-3-methyl-2-oxobutanoic acid => (R)-2,3-Dihydroxy-3-methylbutanoate. (R)-2,3-Dihydroxy-3-methylbutanoate + NADP+ <=> 3-Hydroxy-3-methyl-2-oxobutanoic acid + NADPH + H+ (R04440, EC 1.1.1.86). Catalysed by ketol-acid reductoisomerase: ilvC.
- Alternative to steps 2-3: (S)-2-Acetolactate => (R)-2,3-Dihydroxy-3-methylbutanoate. (R)-2,3-Dihydroxy-3-methylbutanoate + NADP+ <=> (S)-2-Acetolactate + NADPH + H+ (R04439, EC 1.1.1.86). Catalysed by ketol-acid reductoisomerase: ilvC.
4) (R)-2,3-Dihydroxy-3-methylbutanoate <=> 3-Methyl-2-oxobutanoic acid. (R)-2,3-Dihydroxy-3-methylbutanoate <=> 3-Methyl-2-oxobutanoic acid + H2O (R04441, EC 4.2.1.9). Catalysed by dihydroxy-acid dehydratase: ilvD (CIGN_0228).
5) 3-Methyl-2-oxobutanoic acid <=> L-Valine. L-Valine + 2-Oxoglutarate <=> 3-Methyl-2-oxobutanoic acid + L-Glutamate (R01214, EC 2.6.1.42). Catalysed by branched-chain amino acid aminotransferase: ilvE (CIGN_0332).
6) New starting compound: 2-Oxobutanoate <=> (S)-2-Aceto-2-hydroxybutanoate. Pyruvate + 2-Oxobutanoate <=> (S)-2-Aceto-2-hydroxybutanoate + CO2 (R08648, EC 2.2.1.6). Catalysed by acetolactate synthase I/II/III large subunit: ilvI; acetolactate synthase I/III small subunit: ilvH.
7) (S)-2-Aceto-2-hydroxybutanoate <=> (R)-3-Hydroxy-3-methyl-2-oxopentanoate (R05069, EC 1.1.1.86). Catalysed by ketol-acid reductoisomerase: ilvC.
8) (R)-3-Hydroxy-3-methyl-2-oxopentanoate => (R)-2,3-Dihydroxy-3-methylpentanoate. (R)-2,3-Dihydroxy-3-methylpentanoate + NADP+ <=> (R)-3-Hydroxy-3-methyl-2-oxopentanoate + NADPH + H+ (R05068, EC 1.1.1.86). Catalysed by ketol-acid reductoisomerase: ilvC.
9) (R)-2,3-Dihydroxy-3-methylpentanoate <=> (S)-3-Methyl-2-oxopentanoic acid. (R)-2,3-Dihydroxy-3-methylpentanoate <=> (S)-3-Methyl-2-oxopentanoic acid + H2O (R05070, EC 4.2.1.9). Catalysed by dihydroxy-acid dehydratase: ilvD.
10) (S)-3-Methyl-2-oxopentanoic acid <=> L-Isoleucine. L-Isoleucine + 2-Oxoglutarate <=> (S)-3-Methyl-2-oxopentanoic acid + L-Glutamate (R02199, EC 2.6.1.42). Catalysed by branched-chain amino acid aminotransferase: ilvE.

Histidine biosynthesis, PRPP => histidine (module M00026, complete in this genome)
1) 5-Phospho-alpha-D-ribose 1-diphosphate <=> 1-(5-Phospho-D-ribosyl)-ATP. 1-(5-Phospho-D-ribosyl)-ATP + Diphosphate <=> ATP + 5-Phospho-alpha-D-ribose 1-diphosphate (R01071, EC 2.4.2.17). Catalysed by ATP phosphoribosyltransferase: hisG(S) (CIGN_0937).
2) 1-(5-Phospho-D-ribosyl)-ATP <=> Phosphoribosyl-AMP. 1-(5-Phospho-D-ribosyl)-ATP + H2O <=> Phosphoribosyl-AMP + Diphosphate (R04035, EC 3.6.1.31). Catalysed by phosphoribosyl-AMP cyclohydrolase / phosphoribosyl-ATP pyrophosphohydrolase: hisIE (CIGN_0334).
3) Phosphoribosyl-AMP <=> 5-(5-Phospho-D-ribosylaminoformimino)-1-(5-phosphoribosyl)-imidazole-4-carboxamide. Phosphoribosyl-AMP + H2O <=> 5-(5-Phospho-D-ribosylaminoformimino)-1-(5-phosphoribosyl)-imidazole-4-carboxamide (R04037, EC 3.5.4.19). Catalysed by phosphoribosyl-AMP cyclohydrolase / phosphoribosyl-ATP pyrophosphohydrolase: hisIE.
4) 5-(5-Phospho-D-ribosylaminoformimino)-1-(5-phosphoribosyl)-imidazole-4-carboxamide <=> N-(5'-Phospho-D-1'-ribulosylformimino)-5-amino-1-(5''-phospho-D-ribosyl)-4-imidazolecarboxamide (R04640, EC 5.3.1.16). Catalysed by phosphoribosylformimino-5-aminoimidazole carboxamide ribotide isomerase: hisA (CIGN_1285).
5) N-(5'-Phospho-D-1'-ribulosylformimino)-5-amino-1-(5''-phospho-D-ribosyl)-4-imidazolecarboxamide <=> D-erythro-1-(Imidazol-4-yl)glycerol 3-phosphate. N-(5'-Phospho-D-1'-ribulosylformimino)-5-amino-1-(5''-phospho-D-ribosyl)-4-imidazolecarboxamide + L-Glutamine <=> D-erythro-1-(Imidazol-4-yl)glycerol 3-phosphate + 1-(5'-Phosphoribosyl)-5-amino-4-imidazolecarboxamide + L-Glutamate (R04558, EC 4.3.2.10). Catalysed by imidazole glycerol-phosphate synthase subunit HisF: hisF (CIGN_1615); imidazole glycerol-phosphate synthase subunit HisH: hisH (CIGN_1286).
6) D-erythro-1-(Imidazol-4-yl)glycerol 3-phosphate <=> 3-(Imidazol-4-yl)-2-oxopropyl phosphate. D-erythro-1-(Imidazol-4-yl)glycerol 3-phosphate <=> 3-(Imidazol-4-yl)-2-oxopropyl phosphate + H2O (R03457, EC 4.2.1.19). Catalysed by imidazoleglycerol-phosphate dehydratase: hisB (CIGN_1047).
7) 3-(Imidazol-4-yl)-2-oxopropyl phosphate <=> L-Histidinol phosphate. L-Histidinol phosphate + 2-Oxoglutarate <=> 3-(Imidazol-4-yl)-2-oxopropyl phosphate + L-Glutamate (R03243, EC 2.6.1.9). Catalysed by histidinol-phosphate aminotransferase: hisC (CIGN_1251).
8) L-Histidinol phosphate <=> L-Histidinol. L-Histidinol phosphate + H2O <=> L-Histidinol + Orthophosphate (R03013, EC 3.1.3.15). Catalysed by histidinol-phosphatase (PHP family): hisJ (CIGN_0815).
9) L-Histidinol <=> L-Histidinal. L-Histidinol + NAD+ <=> L-Histidinal + NADH + H+ (R03012, EC 1.1.1.23). Catalysed by histidinol dehydrogenase: hisD (CIGN_1012).
10) L-Histidinal <=> L-Histidine. L-Histidinal + H2O + NAD+ <=> L-Histidine + NADH + H+ (R01163, EC 1.1.1.23). Catalysed by histidinol dehydrogenase: hisD.

Lysine biosynthesis, succinyl-DAP pathway, aspartate => lysine (module M00016, complete in this genome)
1) L-Aspartate <=> 4-Phospho-L-aspartate. ATP + L-Aspartate <=> ADP + 4-Phospho-L-aspartate (R00480, EC 2.7.2.4). Catalysed by aspartate kinase: lysC (CIGN_0758).
2) 4-Phospho-L-aspartate <=> L-Aspartate 4-semialdehyde. L-Aspartate 4-semialdehyde + Orthophosphate + NADP+ <=> 4-Phospho-L-aspartate + NADPH + H+ (R02291, EC 1.2.1.11). Catalysed by aspartate-semialdehyde dehydrogenase: asd (CIGN_1417).
3) L-Aspartate 4-semialdehyde <=> (2S,4S)-4-Hydroxy-2,3,4,5-tetrahydrodipicolinate. L-Aspartate 4-semialdehyde + Pyruvate <=> (2S,4S)-4-Hydroxy-2,3,4,5-tetrahydrodipicolinate + H2O (R10147, EC 4.3.3.7). Catalysed by 4-hydroxy-tetrahydrodipicolinate synthase: dapA (CIGN_0739).
4) (2S,4S)-4-Hydroxy-2,3,4,5-tetrahydrodipicolinate <=> 2,3,4,5-Tetrahydrodipicolinate. 2,3,4,5-Tetrahydrodipicolinate + NAD+ + H2O <=> (2S,4S)-4-Hydroxy-2,3,4,5-tetrahydrodipicolinate + NADH + H+ (R04198, EC 1.17.1.8). Catalysed by 4-hydroxy-tetrahydrodipicolinate reductase: dapB (CIGN_0368). Alternatively: 2,3,4,5-Tetrahydrodipicolinate + NADP+ + H2O <=> (2S,4S)-4-Hydroxy-2,3,4,5-tetrahydrodipicolinate + NADPH + H+ (R04199, EC 1.17.1.8). Catalysed by 4-hydroxy-tetrahydrodipicolinate reductase: dapB.
5) 2,3,4,5-Tetrahydrodipicolinate <=> N-Succinyl-2-L-amino-6-oxoheptanedioate. Succinyl-CoA + 2,3,4,5-Tetrahydrodipicolinate + H2O <=> CoA + N-Succinyl-2-L-amino-6-oxoheptanedioate (R04365, EC 2.3.1.117). Catalysed by 2,3,4,5-tetrahydropyridine-2,6-dicarboxylate N-succinyltransferase: dapD (CIGN_0417).
6) N-Succinyl-2-L-amino-6-oxoheptanedioate <=> N-Succinyl-LL-2,6-diaminoheptanedioate. N-Succinyl-LL-2,6-diaminoheptanedioate + 2-Oxoglutarate <=> N-Succinyl-2-L-amino-6-oxoheptanedioate + L-Glutamate (R04475, EC 2.6.1.17). Catalysed by acetylornithine/N-succinyldiaminopimelate aminotransferase: argD (CIGN_0838).
7) N-Succinyl-LL-2,6-diaminoheptanedioate <=> LL-2,6-Diaminoheptanedioate. N-Succinyl-LL-2,6-diaminoheptanedioate + H2O <=> Succinate + LL-2,6-Diaminoheptanedioate (R02734, EC 3.5.1.18). Catalysed by succinyl-diaminopimelate desuccinylase: dapE (CIGN_1000).
8) LL-2,6-Diaminoheptanedioate <=> meso-2,6-Diaminoheptanedioate (R02735, EC 5.1.1.7). Catalysed by diaminopimelate epimerase: dapF (CIGN_1502).
9) meso-2,6-Diaminoheptanedioate <=> L-Lysine. meso-2,6-Diaminoheptanedioate <=> L-Lysine + CO2 (R00451, EC 4.1.1.20). Catalysed by diaminopimelate decarboxylase: lysA (CIGN_1248).

Heme biosynthesis, plants and bacteria, glutamate => heme (module M00121, complete in this genome)
1) L-Glutamate <=> L-Glutamyl-tRNA(Glu). tRNA(Glu) + L-Glutamate + ATP <=> L-Glutamyl-tRNA(Glu) + Diphosphate + AMP (R05578, EC 6.1.1.17, 6.1.1.24). Catalysed by glutamyl-tRNA synthetase: gltX2 (CIGN_0281); nondiscriminating glutamyl-tRNA synthetase: gltX1 (CIGN_1024).
2) L-Glutamyl-tRNA(Glu) <=> (S)-4-Amino-5-oxopentanoate. L-Glutamyl-tRNA(Glu) + NADPH + H+ <=> (S)-4-Amino-5-oxopentanoate + tRNA(Glu) + NADP+ (R04109, EC 1.2.1.70). Catalysed by glutamyl-tRNA reductase: hemA (CIGN_0641).
3) (S)-4-Amino-5-oxopentanoate <=> 5-Aminolevulinate. 5-Aminolevulinate <=> (S)-4-Amino-5-oxopentanoate (R02272, EC 5.4.3.8). Catalysed by glutamate-1-semialdehyde 2,1-aminomutase: hemL (CIGN_0690).
4) 5-Aminolevulinate <=> Porphobilinogen. 2 5-Aminolevulinate <=> Porphobilinogen + 2 H2O (R00036, EC 4.2.1.24). Catalysed by porphobilinogen synthase: hemB (CIGN_0034).
5) Porphobilinogen <=> Hydroxymethylbilane. 4 Porphobilinogen + H2O <=> Hydroxymethylbilane + 4 Ammonia (R00084, EC 2.5.1.61). Catalysed by hydroxymethylbilane synthase: hemC (CIGN_0644).
6) Hydroxymethylbilane <=> Uroporphyrinogen III. Hydroxymethylbilane <=> Uroporphyrinogen III + H2O (R03165, EC 4.2.1.75). Catalysed by uroporphyrinogen-III synthase: hemD (CIGN_0550).
7) Uroporphyrinogen III <=> Coproporphyrinogen III. Uroporphyrinogen III <=> Coproporphyrinogen III + 4 CO2 (R03197, EC 4.1.1.37). Catalysed by uroporphyrinogen decarboxylase: hemE (CIGN_1419).
8) Coproporphyrinogen III <=> Protoporphyrinogen IX. Coproporphyrinogen III + 2 S-Adenosyl-L-methionine <=> Protoporphyrinogen IX + 2 CO2 + 2 L-Methionine + 2 5'-Deoxyadenosine (R06895, EC 1.3.98.3). Catalysed by oxygen-independent coproporphyrinogen III oxidase: hemN1 (CIGN_0031).
9) Protoporphyrinogen IX <=> Protoporphyrin. Protoporphyrinogen IX + 3 Acceptor <=> Protoporphyrin + 3 Reduced acceptor (R12605, EC 1.3.99.-). Catalysed by protoporphyrinogen IX oxidase: CIGN_0251.
10) Protoporphyrin <=> Heme. Protoporphyrin + Fe2+ <=> Heme + 2 H+ (R00310, EC 4.98.1.1). Catalysed by protoporphyrin/coproporphyrin ferrochelatase: hemH (CIGN_1105).

Pimeloyl-ACP biosynthesis, BioC-BioH pathway, malonyl-ACP => pimeloyl-ACP (module M00572, complete in this genome)
1) Malonyl-[acyl-carrier protein] <=> Malonyl-[acp] methyl ester. S-Adenosyl-L-methionine + Malonyl-[acyl-carrier protein] <=> S-Adenosyl-L-homocysteine + Malonyl-[acp] methyl ester (R09543, EC 2.1.1.197). Catalysed by malonyl-CoA O-methyltransferase: bioC (CIGN_1396).
2) Malonyl-[acp] methyl ester <=> 3-Ketoglutaryl-[acp] methyl ester. Malonyl-[acp] methyl ester + Malonyl-[acyl-carrier protein] <=> 3-Ketoglutaryl-[acp] methyl ester + CO2 + Acyl-carrier protein (R10115, EC 2.3.1.179). Catalysed by 3-oxoacyl-[acyl-carrier-protein] synthase II: fabF.
3) 3-Ketoglutaryl-[acp] methyl ester <=> 3-Hydroxyglutaryl-[acp] methyl ester. 3-Ketoglutaryl-[acp] methyl ester + NADPH + H+ <=> 3-Hydroxyglutaryl-[acp] methyl ester + NADP+ (R10116, EC 1.1.1.100). Catalysed by 3-oxoacyl-[acyl-carrier protein] reductase: fabG.
4) 3-Hydroxyglutaryl-[acp] methyl ester <=> Enoylglutaryl-[acp] methyl ester. 3-Hydroxyglutaryl-[acp] methyl ester <=> Enoylglutaryl-[acp] methyl ester + H2O (R10117, EC 4.2.1.59). Catalysed by 3-hydroxyacyl-[acyl-carrier-protein] dehydratase: fabZ.
5) Enoylglutaryl-[acp] methyl ester <=> Glutaryl-[acp] methyl ester. Enoylglutaryl-[acp] methyl ester + NADPH + H+ <=> Glutaryl-[acp] methyl ester + NADP+ (R10118, EC 1.3.1.10). Catalysed by enoyl-[acyl-carrier protein] reductase I: fabI.
6) Glutaryl-[acp] methyl ester <=> 3-Ketopimeloyl-[acp] methyl ester. Glutaryl-[acp] methyl ester + Malonyl-[acyl-carrier protein] <=> 3-Ketopimeloyl-[acp] methyl ester + CO2 + Acyl-carrier protein (R10119, EC 2.3.1.179). Catalysed by 3-oxoacyl-[acyl-carrier-protein] synthase II: fabF.
7) 3-Ketopimeloyl-[acp] methyl ester <=> 3-Hydroxypimeloyl-[acp] methyl ester. 3-Ketopimeloyl-[acp] methyl ester + NADPH + H+ <=> 3-Hydroxypimeloyl-[acp] methyl ester + NADP+ (R10120, EC 1.1.1.100). Catalysed by 3-oxoacyl-[acyl-carrier protein] reductase: fabG.
8) 3-Hydroxypimeloyl-[acp] methyl ester <=> Enoylpimeloyl-[acp] methyl ester. 3-Hydroxypimeloyl-[acp] methyl ester <=> Enoylpimeloyl-[acp] methyl ester + H2O (R10121, EC 4.2.1.59). Catalysed by 3-hydroxyacyl-[acyl-carrier-protein] dehydratase: fabZ.
9) Enoylpimeloyl-[acp] methyl ester <=> Pimeloyl-[acyl-carrier protein] methyl ester. Enoylpimeloyl-[acp] methyl ester + NADPH + H+ <=> Pimeloyl-[acyl-carrier protein] methyl ester + NADP+ (R10122, EC 1.3.1.10). Catalysed by enoyl-[acyl-carrier protein] reductase I: fabI.
10) Pimeloyl-[acyl-carrier protein] methyl ester <=> Pimeloyl-[acyl-carrier protein]. Pimeloyl-[acyl-carrier protein] methyl ester + H2O <=> Pimeloyl-[acyl-carrier protein] + Methanol (R09725, EC 3.1.1.85). Catalysed by pimeloyl-[acyl-carrier protein] methyl ester esterase: CIGN_1397.

Deoxyribonucleotide biosynthesis, ADP/GDP/CDP/UDP => dATP/dGTP/dCTP/dUTP (module M00053, complete in this genome)
1) ADP <=> dADP. dADP + Thioredoxin disulfide + H2O <=> Thioredoxin + ADP (R02017, EC 1.17.4.1). Catalysed by ribonucleoside-diphosphate reductase alpha chain: nrdA (CIGN_1620); ribonucleoside-diphosphate reductase beta chain: nrdB (CIGN_1531).
2) dADP <=> dATP. ATP + dADP <=> ADP + dATP (R01137, EC 2.7.4.6). Catalysed by nucleoside-diphosphate kinase: ndk (CIGN_0309).
3) New starting compound: GDP <=> dGDP. dGDP + Thioredoxin disulfide + H2O <=> GDP + Thioredoxin (R02019, EC 1.17.4.1). Catalysed by ribonucleoside-diphosphate reductase alpha chain: nrdA; ribonucleoside-diphosphate reductase beta chain: nrdB.
4) dGDP <=> dGTP. ATP + dGDP <=> ADP + dGTP (R01857, EC 2.7.4.6). Catalysed by nucleoside-diphosphate kinase: ndk.
5) New starting compound: CDP <=> dCDP. dCDP + Thioredoxin disulfide + H2O <=> Thioredoxin + CDP (R02024, EC 1.17.4.1). Catalysed by ribonucleoside-diphosphate reductase alpha chain: nrdA; ribonucleoside-diphosphate reductase beta chain: nrdB.
6) dCDP <=> dCTP. ATP + dCDP <=> ADP + dCTP (R02326, EC 2.7.4.6). Catalysed by nucleoside-diphosphate kinase: ndk.
7) New starting compound: UDP <=> dUDP. dUDP + Thioredoxin disulfide + H2O <=> Thioredoxin + UDP (R02018, EC 1.17.4.1). Catalysed by ribonucleoside-diphosphate reductase alpha chain: nrdA; ribonucleoside-diphosphate reductase beta chain: nrdB.
8) dUDP <=> dUTP. ATP + dUDP <=> ADP + dUTP (R02331, EC 2.7.4.6). Catalysed by nucleoside-diphosphate kinase: ndk.

Gluconeogenesis, oxaloacetate => fructose-6P (module M00003, complete in this genome)
1) Oxaloacetate <=> Phosphoenolpyruvate. ATP + Oxaloacetate <=> ADP + Phosphoenolpyruvate + CO2 (R00341, EC 4.1.1.49). Catalysed by phosphoenolpyruvate carboxykinase (ATP): pckA (CIGN_1114).
2) Phosphoenolpyruvate <=> 2-Phospho-D-glycerate. 2-Phospho-D-glycerate <=> Phosphoenolpyruvate + H2O (R00658, EC 4.2.1.11). Catalysed by enolase 1/2/3: eno (CIGN_0013).
3) 2-Phospho-D-glycerate <=> 3-Phospho-D-glycerate (R01518, EC 5.4.2.12). Catalysed by 2,3-bisphosphoglycerate-independent phosphoglycerate mutase: pgm (CIGN_1296).
4) 3-Phospho-D-glycerate <=> 3-Phospho-D-glyceroyl phosphate. ATP + 3-Phospho-D-glycerate <=> ADP + 3-Phospho-D-glyceroyl phosphate (R01512, EC 2.7.2.3). Catalysed by phosphoglycerate kinase: pgk (CIGN_1491).
5) 3-Phospho-D-glyceroyl phosphate <=> D-Glyceraldehyde 3-phosphate. D-Glyceraldehyde 3-phosphate + Orthophosphate + NAD+ <=> 3-Phospho-D-glyceroyl phosphate + NADH + H+ (R01061, EC 1.2.1.12). Catalysed by glyceraldehyde 3-phosphate dehydrogenase (phosphorylating): gapA (CIGN_1490).
6) D-Glyceraldehyde 3-phosphate <=> Glycerone phosphate (R01015, EC 5.3.1.1). Catalysed by triosephosphate isomerase (TIM): tpiA (CIGN_1492).
7) Glycerone phosphate + D-Glyceraldehyde 3-phosphate <=> D-Fructose 1,6-bisphosphate. D-Fructose 1,6-bisphosphate <=> Glycerone phosphate + D-Glyceraldehyde 3-phosphate (R01068, EC 4.1.2.13). Catalysed by fructose-bisphosphate aldolase, class II: fbaA (CIGN_0654).
8) D-Fructose 1,6-bisphosphate <=> D-Fructose 6-phosphate. D-Fructose 1,6-bisphosphate + H2O <=> D-Fructose 6-phosphate + Orthophosphate (R00762, EC 3.1.3.11). Catalysed by fructose-1,6-bisphosphatase I: fbp (CIGN_0998).

PreQ1 biosynthesis, GTP => 7-Aminomethyl-7-deazaguanine (module M00988, complete in this genome)
1) GTP <=> Formamidopyrimidine nucleoside triphosphate. GTP + H2O <=> Formamidopyrimidine nucleoside triphosphate (R00428, EC 3.5.4.16). Catalysed by GTP cyclohydrolase IA: folE (CIGN_0062); GTP cyclohydrolase I: CIGN_0822.
2) Formamidopyrimidine nucleoside triphosphate <=> 2,5-Diaminopyrimidine nucleoside triphosphate. Formamidopyrimidine nucleoside triphosphate + H2O <=> 2,5-Diaminopyrimidine nucleoside triphosphate + Formate (R05046, EC 3.5.4.16). Catalysed by GTP cyclohydrolase IA: folE; GTP cyclohydrolase I: CIGN_0822.
3) 2,5-Diaminopyrimidine nucleoside triphosphate <=> 2,5-Diamino-6-(5'-triphosphoryl-3',4'-trihydroxy-2'-oxopentyl)-amino-4-oxopyrimidine (R05048, EC 3.5.4.16). Catalysed by GTP cyclohydrolase IA: folE; GTP cyclohydrolase I: CIGN_0822.
4) 2,5-Diamino-6-(5'-triphosphoryl-3',4'-trihydroxy-2'-oxopentyl)-amino-4-oxopyrimidine <=> 7,8-Dihydroneopterin 3'-triphosphate. 7,8-Dihydroneopterin 3'-triphosphate + H2O <=> 2,5-Diamino-6-(5'-triphosphoryl-3',4'-trihydroxy-2'-oxopentyl)-amino-4-oxopyrimidine (R04639, EC 3.5.4.16). Catalysed by GTP cyclohydrolase IA: folE; GTP cyclohydrolase I: CIGN_0822.
5) 7,8-Dihydroneopterin 3'-triphosphate <=> 6-Carboxy-5,6,7,8-tetrahydropterin. 7,8-Dihydroneopterin 3'-triphosphate + H2O <=> 6-Carboxy-5,6,7,8-tetrahydropterin + Acetaldehyde + Triphosphate (R09959, EC 4.1.2.50). Catalysed by 6-pyruvoyltetrahydropterin/6-carboxytetrahydropterin synthase: queD (CIGN_0300).
6) 6-Carboxy-5,6,7,8-tetrahydropterin <=> 7-Carboxy-7-carbaguanine. 6-Carboxy-5,6,7,8-tetrahydropterin <=> 7-Carboxy-7-carbaguanine + Ammonia (R10002, EC 4.3.99.3). Catalysed by 7-carboxy-7-deazaguanine synthase: queE (CIGN_0299).
7) 7-Carboxy-7-carbaguanine <=> 7-Cyano-7-carbaguanine. 2 ATP + Ammonia + 7-Carboxy-7-carbaguanine <=> 2 AMP + 2 Diphosphate + 7-Cyano-7-carbaguanine (R09978, EC 6.3.4.20). Catalysed by 7-cyano-7-deazaguanine synthase: queC (CIGN_1025).
8) 7-Cyano-7-carbaguanine <=> 7-Aminomethyl-7-carbaguanine. 7-Aminomethyl-7-carbaguanine + 2 NADP+ <=> 7-Cyano-7-carbaguanine + 2 NADPH + 2 H+ (R07605, EC 1.7.1.13). Catalysed by 7-cyano-7-deazaguanine reductase: queF (CIGN_0004).

Shikimate pathway, phosphoenolpyruvate + erythrose-4P => chorismate (module M00022, complete in this genome)
1) Phosphoenolpyruvate + D-Erythrose 4-phosphate <=> 2-Dehydro-3-deoxy-D-arabino-heptonate 7-phosphate. Phosphoenolpyruvate + D-Erythrose 4-phosphate + H2O <=> 2-Dehydro-3-deoxy-D-arabino-heptonate 7-phosphate + Orthophosphate (R01826, EC 2.5.1.54). Catalysed by 3-deoxy-7-phosphoheptulonate synthase: aroG (CIGN_0941).
2) 2-Dehydro-3-deoxy-D-arabino-heptonate 7-phosphate <=> 3-Dehydroquinate. 2-Dehydro-3-deoxy-D-arabino-heptonate 7-phosphate <=> 3-Dehydroquinate + Orthophosphate (R03083, EC 4.2.3.4). Catalysed by 3-dehydroquinate synthase: aroB (CIGN_0783).
3) 3-Dehydroquinate <=> 3-Dehydroshikimate. 3-Dehydroquinate <=> 3-Dehydroshikimate + H2O (R03084, EC 4.2.1.10). Catalysed by 3-dehydroquinate dehydratase II: aroD (CIGN_0342).
4) 3-Dehydroshikimate <=> Shikimate. Shikimate + NADP+ <=> 3-Dehydroshikimate + NADPH + H+ (R02413, EC 1.1.1.25). Catalysed by shikimate dehydrogenase: aroE (CIGN_0924).
5) Shikimate <=> Shikimate 3-phosphate. ATP + Shikimate <=> ADP + Shikimate 3-phosphate (R02412, EC 2.7.1.71). Catalysed by shikimate kinase: aroK (CIGN_1125).
6) Shikimate 3-phosphate <=> 5-O-(1-Carboxyvinyl)-3-phosphoshikimate. Phosphoenolpyruvate + Shikimate 3-phosphate <=> Orthophosphate + 5-O-(1-Carboxyvinyl)-3-phosphoshikimate (R03460, EC 2.5.1.19). Catalysed by 3-phosphoshikimate 1-carboxyvinyltransferase: aroA (CIGN_0584).
7) 5-O-(1-Carboxyvinyl)-3-phosphoshikimate <=> Chorismate. 5-O-(1-Carboxyvinyl)-3-phosphoshikimate <=> Chorismate + Orthophosphate (R01714, EC 4.2.3.5). Catalysed by chorismate synthase: aroC (CIGN_0159).

Citrate cycle, first carbon oxidation, oxaloacetate => 2-oxoglutarate (module M00010, complete in this genome)
1) Oxaloacetate + Acetyl-CoA <=> Citrate. Citrate + CoA <=> Acetyl-CoA + H2O + Oxaloacetate (R00351, EC 2.3.3.1, 2.3.3.5). Catalysed by citrate synthase: gltA (CIGN_1449); 2-methylcitrate synthase: prpC (CIGN_1142).
2) Citrate <=> Isocitrate. Citrate <=> cis-Aconitate + H2O (R01325, EC 4.2.1.3). Catalysed by aconitate hydratase 2 / 2-methylisocitrate dehydratase: acnB (CIGN_0647). Then: Isocitrate <=> cis-Aconitate + H2O (R01900, EC 4.2.1.3). Catalysed by aconitate hydratase 2 / 2-methylisocitrate dehydratase: acnB. Alternatively: Citrate <=> Isocitrate (R01324, EC 4.2.1.3). Catalysed by aconitate hydratase 2 / 2-methylisocitrate dehydratase: acnB.
3) Isocitrate <=> 2-Oxoglutarate. Isocitrate + NADP+ <=> Oxalosuccinate + NADPH + H+ (R01899, EC 1.1.1.42). Catalysed by isocitrate dehydrogenase: icd (CIGN_0846). Then: Oxalosuccinate <=> 2-Oxoglutarate + CO2 (R00268, EC 1.1.1.42). Catalysed by isocitrate dehydrogenase: icd. Alternatively: Isocitrate + NADP+ <=> 2-Oxoglutarate + CO2 + NADPH + H+ (R00267, EC 1.1.1.42). Catalysed by isocitrate dehydrogenase: icd.

UDP-MurNAc biosynthesis, Fru-6P => UDP-MurNAc (module M00995, complete in this genome)
1) D-Fructose 6-phosphate <=> D-Glucosamine 6-phosphate. L-Glutamine + D-Fructose 6-phosphate <=> L-Glutamate + D-Glucosamine 6-phosphate (R00768, EC 2.6.1.16). Catalysed by glutamine---fructose-6-phosphate transaminase (isomerizing): glmS (CIGN_0380).
2) D-Glucosamine 6-phosphate <=> alpha-D-Glucosamine 1-phosphate. alpha-D-Glucosamine 1-phosphate <=> D-Glucosamine 6-phosphate (R02060, EC 5.4.2.10). Catalysed by phosphoglucosamine mutase: glmM (CIGN_0254).
3) alpha-D-Glucosamine 1-phosphate <=> N-Acetyl-alpha-D-glucosamine 1-phosphate. Acetyl-CoA + alpha-D-Glucosamine 1-phosphate <=> CoA + N-Acetyl-alpha-D-glucosamine 1-phosphate (R05332, EC 2.3.1.157). Catalysed by bifunctional UDP-N-acetylglucosamine pyrophosphorylase / glucosamine-1-phosphate N-acetyltransferase: glmU (CIGN_0714).
4) N-Acetyl-alpha-D-glucosamine 1-phosphate <=> UDP-N-acetyl-alpha-D-glucosamine. UTP + N-Acetyl-alpha-D-glucosamine 1-phosphate <=> Diphosphate + UDP-N-acetyl-alpha-D-glucosamine (R00416, EC 2.7.7.23). Catalysed by bifunctional UDP-N-acetylglucosamine pyrophosphorylase / glucosamine-1-phosphate N-acetyltransferase: glmU.
5) UDP-N-acetyl-alpha-D-glucosamine <=> UDP-N-acetyl-3-(1-carboxyvinyl)-D-glucosamine. Phosphoenolpyruvate + UDP-N-acetyl-alpha-D-glucosamine <=> UDP-N-acetyl-3-(1-carboxyvinyl)-D-glucosamine + Orthophosphate (R00660, EC 2.5.1.7). Catalysed by UDP-N-acetylglucosamine 1-carboxyvinyltransferase: murA (CIGN_0942).
6) UDP-N-acetyl-3-(1-carboxyvinyl)-D-glucosamine <=> UDP-N-acetylmuramate. UDP-N-acetylmuramate + NAD+ <=> UDP-N-acetyl-3-(1-carboxyvinyl)-D-glucosamine + NADH + H+ (R03191, EC 1.3.1.98). Catalysed by UDP-N-acetylmuramate dehydrogenase: murB (CIGN_1505). Alternatively: UDP-N-acetylmuramate + NADP+ <=> UDP-N-acetyl-3-(1-carboxyvinyl)-D-glucosamine + NADPH + H+ (R03192, EC 1.3.1.98). Catalysed by UDP-N-acetylmuramate dehydrogenase: murB.

Tryptophan biosynthesis, chorismate => tryptophan (module M00023, complete in this genome)
1) Chorismate <=> Anthranilate. Chorismate + Ammonia <=> Anthranilate + Pyruvate + H2O (R00985, EC 4.1.3.27). Catalysed by anthranilate synthase component I: trpE (CIGN_0427); anthranilate synthase/phosphoribosyltransferase: trpDG (CIGN_0426). Alternatively: Chorismate + L-Glutamine <=> Anthranilate + Pyruvate + L-Glutamate (R00986, EC 4.1.3.27). Catalysed by anthranilate synthase component I: trpE; anthranilate synthase/phosphoribosyltransferase: trpDG.
2) Anthranilate <=> N-(5-Phospho-D-ribosyl)anthranilate. N-(5-Phospho-D-ribosyl)anthranilate + Diphosphate <=> Anthranilate + 5-Phospho-alpha-D-ribose 1-diphosphate (R01073, EC 2.4.2.18). Catalysed by anthranilate synthase/phosphoribosyltransferase: trpDG.
3) N-(5-Phospho-D-ribosyl)anthranilate <=> 1-(2-Carboxyphenylamino)-1-deoxy-D-ribulose 5-phosphate (R03509, EC 5.3.1.24). Catalysed by phosphoribosylanthranilate isomerase: trpF (CIGN_0423).
4) 1-(2-Carboxyphenylamino)-1-deoxy-D-ribulose 5-phosphate <=> Indoleglycerol phosphate. 1-(2-Carboxyphenylamino)-1-deoxy-D-ribulose 5-phosphate <=> Indoleglycerol phosphate + CO2 + H2O (R03508, EC 4.1.1.48). Catalysed by indole-3-glycerol phosphate synthase: trpC (CIGN_1015).
5) Indoleglycerol phosphate <=> L-Tryptophan. L-Serine + Indoleglycerol phosphate <=> L-Tryptophan + D-Glyceraldehyde 3-phosphate + H2O (R02722, EC 4.2.1.20). Catalysed by tryptophan synthase alpha chain: trpA (CIGN_0421).

Threonine biosynthesis, aspartate => homoserine => threonine (module M00018, complete in this genome)
1) L-Aspartate <=> 4-Phospho-L-aspartate. Reaction R00480 (lysC), as in step 1 of module M00016.
2) 4-Phospho-L-aspartate <=> L-Aspartate 4-semialdehyde. Reaction R02291 (asd), as in step 2 of module M00016.
3) L-Aspartate 4-semialdehyde <=> L-Homoserine. L-Homoserine + NAD+ <=> L-Aspartate 4-semialdehyde + NADH + H+ (R01773, EC 1.1.1.3). Catalysed by homoserine dehydrogenase: hom (CIGN_0364). Alternatively: L-Homoserine + NADP+ <=> L-Aspartate 4-semialdehyde + NADPH + H+ (R01775, EC 1.1.1.3). Catalysed by homoserine dehydrogenase: hom.
4) L-Homoserine <=> O-Phospho-L-homoserine. ATP + L-Homoserine <=> ADP + O-Phospho-L-homoserine (R01771, EC 2.7.1.39). Catalysed by homoserine kinase: thrB (CIGN_0324).
5) O-Phospho-L-homoserine <=> L-Threonine. O-Phospho-L-homoserine + H2O <=> L-Threonine + Orthophosphate (R01466, EC 4.2.3.1). Catalysed by threonine synthase: thrC (CIGN_0882).

Ornithine biosynthesis, glutamate => ornithine (module M00028, complete in this genome)
1) L-Glutamate <=> N-Acetyl-L-glutamate. Acetyl-CoA + L-Glutamate <=> CoA + N-Acetyl-L-glutamate (R00259, EC 2.3.1.1). Catalysed by amino-acid N-acetyltransferase: CIGN_1042; glutamate N-acetyltransferase / amino-acid N-acetyltransferase: argJ (CIGN_1100).
2) N-Acetyl-L-glutamate <=> N-Acetyl-L-glutamate 5-phosphate. ATP + N-Acetyl-L-glutamate <=> ADP + N-Acetyl-L-glutamate 5-phosphate (R02649, EC 2.7.2.8). Catalysed by acetylglutamate kinase: argB (CIGN_0881).
